A KEGG organism pathway
Organism: Brucella canis ATCC 23365 (Prokaryotes > Bacteria > Alphaproteobacteria > Brucella) (part 1 of 7)
Genes are placed on KEGG's reference pathway by orthology. The organism may not use every step.

[Reaction sequence 1]
1. Acetyl-[acyl-carrier protein] + Malonyl-[acyl-carrier protein] <=> Acetoacetyl-[acp]. Acetyl-[acyl-carrier protein] + Malonyl-[acyl-carrier protein] <=> Acetoacetyl-[acp] + CO2 + Acyl-carrier protein (R04355, EC 2.3.1.179, 2.3.1.41). Catalysed by 3-oxoacyl-[acyl-carrier-protein] synthase I: BCAN_A2214; 3-oxoacyl-[acyl-carrier-protein] synthase II: BCAN_A0466, tcmK (BCAN_A0866), BCAN_A0867.
2. Acetoacetyl-[acp] <=> (3R)-3-Hydroxybutanoyl-[acyl-carrier protein]. (3R)-3-Hydroxybutanoyl-[acyl-carrier protein] + NADP+ <=> Acetoacetyl-[acp] + NADPH + H+ (R04533, EC 1.1.1.100). Catalysed by 3-oxoacyl-[acyl-carrier protein] reductase: fabG (BCAN_A0463), fabG (BCAN_B0032), fabG (BCAN_B0399), BCAN_B0789, polS (BCAN_B1033).
3. (3R)-3-Hydroxybutanoyl-[acyl-carrier protein] <=> But-2-enoyl-[acyl-carrier protein]. (3R)-3-Hydroxybutanoyl-[acyl-carrier protein] <=> But-2-enoyl-[acyl-carrier protein] + H2O (R04428, EC 4.2.1.59). Catalysed by 3-hydroxyacyl-[acyl-carrier protein] dehydratase / trans-2-decenoyl-[acyl-carrier protein] isomerase: fabA (BCAN_A2215); 3-hydroxyacyl-[acyl-carrier-protein] dehydratase: fabZ (BCAN_A1171).
4. But-2-enoyl-[acyl-carrier protein] <=> Butyryl-[acp]. Butyryl-[acp] + NAD+ <=> But-2-enoyl-[acyl-carrier protein] + NADH + H+ (R04429, EC 1.3.1.9). Catalysed by enoyl-[acyl-carrier protein] reductase I: fabI (BCAN_A0424), fabI (BCAN_A2213). Alternatively: Butyryl-[acp] + NADP+ <=> But-2-enoyl-[acyl-carrier protein] + NADPH + H+ (R04430, EC 1.3.1.10). Catalysed by enoyl-[acyl-carrier protein] reductase I: fabI.
5. Butyryl-[acp] + Malonyl-[acyl-carrier protein] <=> 3-Oxohexanoyl-[acp]. Butyryl-[acp] + Malonyl-[acyl-carrier protein] <=> 3-Oxohexanoyl-[acp] + CO2 + Acyl-carrier protein (R04952, EC 2.3.1.179, 2.3.1.41). Catalysed by 3-oxoacyl-[acyl-carrier-protein] synthase I: BCAN_A2214; 3-oxoacyl-[acyl-carrier-protein] synthase II: BCAN_A0466, tcmK, BCAN_A0867.
6. 3-Oxohexanoyl-[acp] <=> (3R)-3-Hydroxyhexanoyl-[acyl-carrier protein]. (3R)-3-Hydroxyhexanoyl-[acyl-carrier protein] + NADP+ <=> 3-Oxohexanoyl-[acp] + NADPH + H+ (R04953, EC 1.1.1.100). Catalysed by 3-oxoacyl-[acyl-carrier protein] reductase: fabG, BCAN_B0789, polS.
7. (3R)-3-Hydroxyhexanoyl-[acyl-carrier protein] <=> trans-Hex-2-enoyl-[acp]. (3R)-3-Hydroxyhexanoyl-[acyl-carrier protein] <=> trans-Hex-2-enoyl-[acp] + H2O (R04954, EC 4.2.1.59). Catalysed by 3-hydroxyacyl-[acyl-carrier protein] dehydratase / trans-2-decenoyl-[acyl-carrier protein] isomerase: fabA; 3-hydroxyacyl-[acyl-carrier-protein] dehydratase: fabZ.
8. trans-Hex-2-enoyl-[acp] <=> Hexanoyl-[acp]. Hexanoyl-[acp] + NAD+ <=> trans-Hex-2-enoyl-[acp] + NADH + H+ (R04955, EC 1.3.1.9). Catalysed by enoyl-[acyl-carrier protein] reductase I: fabI. Alternatively: Hexanoyl-[acp] + NADP+ <=> trans-Hex-2-enoyl-[acp] + NADPH + H+ (R04956, EC 1.3.1.10). Catalysed by enoyl-[acyl-carrier protein] reductase I: fabI.
9. Hexanoyl-[acp] + Malonyl-[acyl-carrier protein] <=> 3-Oxooctanoyl-[acp]. Hexanoyl-[acp] + Malonyl-[acyl-carrier protein] <=> 3-Oxooctanoyl-[acp] + CO2 + Acyl-carrier protein (R04957, EC 2.3.1.179, 2.3.1.41). Catalysed by 3-oxoacyl-[acyl-carrier-protein] synthase I: BCAN_A2214; 3-oxoacyl-[acyl-carrier-protein] synthase II: BCAN_A0466, tcmK, BCAN_A0867.
10. 3-Oxooctanoyl-[acp] <=> (3R)-3-Hydroxyoctanoyl-[acyl-carrier protein]. (3R)-3-Hydroxyoctanoyl-[acyl-carrier protein] + NADP+ <=> 3-Oxooctanoyl-[acp] + NADPH + H+ (R04536, EC 1.1.1.100). Catalysed by 3-oxoacyl-[acyl-carrier protein] reductase: fabG, BCAN_B0789, polS.
11. (3R)-3-Hydroxyoctanoyl-[acyl-carrier protein] <=> trans-Oct-2-enoyl-[acp]. (3R)-3-Hydroxyoctanoyl-[acyl-carrier protein] <=> trans-Oct-2-enoyl-[acp] + H2O (R04537, EC 4.2.1.59). Catalysed by 3-hydroxyacyl-[acyl-carrier protein] dehydratase / trans-2-decenoyl-[acyl-carrier protein] isomerase: fabA; 3-hydroxyacyl-[acyl-carrier-protein] dehydratase: fabZ.
12. trans-Oct-2-enoyl-[acp] <=> Octanoyl-[acp]. Octanoyl-[acp] + NAD+ <=> trans-Oct-2-enoyl-[acp] + NADH + H+ (R04958, EC 1.3.1.9). Catalysed by enoyl-[acyl-carrier protein] reductase I: fabI. Alternatively: Octanoyl-[acp] + NADP+ <=> trans-Oct-2-enoyl-[acp] + NADPH + H+ (R04959, EC 1.3.1.10). Catalysed by enoyl-[acyl-carrier protein] reductase I: fabI.
13. Octanoyl-[acp] + Malonyl-[acyl-carrier protein] <=> 3-Oxodecanoyl-[acp]. Octanoyl-[acp] + Malonyl-[acyl-carrier protein] <=> 3-Oxodecanoyl-[acp] + CO2 + Acyl-carrier protein (R04960, EC 2.3.1.179, 2.3.1.41). Catalysed by 3-oxoacyl-[acyl-carrier-protein] synthase I: BCAN_A2214; 3-oxoacyl-[acyl-carrier-protein] synthase II: BCAN_A0466, tcmK, BCAN_A0867.
14. 3-Oxodecanoyl-[acp] <=> (3R)-3-Hydroxydecanoyl-[acyl-carrier protein]. (3R)-3-Hydroxydecanoyl-[acyl-carrier protein] + NADP+ <=> 3-Oxodecanoyl-[acp] + NADPH (R04534, EC 1.1.1.100). Catalysed by 3-oxoacyl-[acyl-carrier protein] reductase: fabG, BCAN_B0789, polS.
15. (3R)-3-Hydroxydecanoyl-[acyl-carrier protein] <=> trans-Dec-2-enoyl-[acp]. (3R)-3-Hydroxydecanoyl-[acyl-carrier protein] <=> trans-Dec-2-enoyl-[acp] + H2O (R04535, EC 4.2.1.59). Catalysed by 3-hydroxyacyl-[acyl-carrier protein] dehydratase / trans-2-decenoyl-[acyl-carrier protein] isomerase: fabA; 3-hydroxyacyl-[acyl-carrier-protein] dehydratase: fabZ.
16. trans-Dec-2-enoyl-[acp] <=> Decanoyl-[acp]. Decanoyl-[acp] + NAD+ <=> trans-Dec-2-enoyl-[acp] + NADH + H+ (R04961, EC 1.3.1.9). Catalysed by enoyl-[acyl-carrier protein] reductase I: fabI. Alternatively: Decanoyl-[acp] + NADP+ <=> trans-Dec-2-enoyl-[acp] + NADPH + H+ (R04962, EC 1.3.1.10). Catalysed by enoyl-[acyl-carrier protein] reductase I: fabI.
17. Decanoyl-[acp] + Malonyl-[acyl-carrier protein] <=> 3-Oxododecanoyl-[acp]. Decanoyl-[acp] + Malonyl-[acyl-carrier protein] <=> 3-Oxododecanoyl-[acp] + CO2 + Acyl-carrier protein (R04963, EC 2.3.1.179, 2.3.1.41). Catalysed by 3-oxoacyl-[acyl-carrier-protein] synthase I: BCAN_A2214; 3-oxoacyl-[acyl-carrier-protein] synthase II: BCAN_A0466, tcmK, BCAN_A0867.
18. 3-Oxododecanoyl-[acp] <=> (3R)-3-Hydroxydodecanoyl-[acyl-carrier protein]. (3R)-3-Hydroxydodecanoyl-[acyl-carrier protein] + NADP+ <=> 3-Oxododecanoyl-[acp] + NADPH + H+ (R04964, EC 1.1.1.100). Catalysed by 3-oxoacyl-[acyl-carrier protein] reductase: fabG, BCAN_B0789, polS.
19. (3R)-3-Hydroxydodecanoyl-[acyl-carrier protein] <=> trans-Dodec-2-enoyl-[acp]. (3R)-3-Hydroxydodecanoyl-[acyl-carrier protein] <=> trans-Dodec-2-enoyl-[acp] + H2O (R04965, EC 4.2.1.59). Catalysed by 3-hydroxyacyl-[acyl-carrier protein] dehydratase / trans-2-decenoyl-[acyl-carrier protein] isomerase: fabA; 3-hydroxyacyl-[acyl-carrier-protein] dehydratase: fabZ.
20. trans-Dodec-2-enoyl-[acp] <=> Dodecanoyl-[acyl-carrier protein]. Dodecanoyl-[acyl-carrier protein] + NAD+ <=> trans-Dodec-2-enoyl-[acp] + NADH + H+ (R04724, EC 1.3.1.9). Catalysed by enoyl-[acyl-carrier protein] reductase I: fabI. Alternatively: Dodecanoyl-[acyl-carrier protein] + NADP+ <=> trans-Dodec-2-enoyl-[acp] + NADPH + H+ (R04725, EC 1.3.1.10). Catalysed by enoyl-[acyl-carrier protein] reductase I: fabI.
21. Dodecanoyl-[acyl-carrier protein] + Malonyl-[acyl-carrier protein] <=> 3-Oxotetradecanoyl-[acp]. Dodecanoyl-[acyl-carrier protein] + Malonyl-[acyl-carrier protein] <=> 3-Oxotetradecanoyl-[acp] + CO2 + Acyl-carrier protein (R04726, EC 2.3.1.179, 2.3.1.41). Catalysed by 3-oxoacyl-[acyl-carrier-protein] synthase I: BCAN_A2214; 3-oxoacyl-[acyl-carrier-protein] synthase II: BCAN_A0466, tcmK, BCAN_A0867.
22. 3-Oxotetradecanoyl-[acp] <=> (3R)-3-Hydroxytetradecanoyl-[acyl-carrier protein]. (3R)-3-Hydroxytetradecanoyl-[acyl-carrier protein] + NADP+ <=> 3-Oxotetradecanoyl-[acp] + NADPH + H+ (R04566, EC 1.1.1.100). Catalysed by 3-oxoacyl-[acyl-carrier protein] reductase: fabG, BCAN_B0789, polS.
23. (3R)-3-Hydroxytetradecanoyl-[acyl-carrier protein] <=> trans-Tetradec-2-enoyl-[acp]. (3R)-3-Hydroxytetradecanoyl-[acyl-carrier protein] <=> trans-Tetradec-2-enoyl-[acp] + H2O (R04568, EC 4.2.1.59). Catalysed by 3-hydroxyacyl-[acyl-carrier protein] dehydratase / trans-2-decenoyl-[acyl-carrier protein] isomerase: fabA; 3-hydroxyacyl-[acyl-carrier-protein] dehydratase: fabZ.
24. trans-Tetradec-2-enoyl-[acp] <=> Tetradecanoyl-[acp]. Tetradecanoyl-[acp] + NAD+ <=> trans-Tetradec-2-enoyl-[acp] + NADH + H+ (R04966, EC 1.3.1.9). Catalysed by enoyl-[acyl-carrier protein] reductase I: fabI. Alternatively: Tetradecanoyl-[acp] + NADP+ <=> trans-Tetradec-2-enoyl-[acp] + NADPH + H+ (R04967, EC 1.3.1.10). Catalysed by enoyl-[acyl-carrier protein] reductase I: fabI.
25. Tetradecanoyl-[acp] + Malonyl-[acyl-carrier protein] <=> 3-Oxohexadecanoyl-[acp]. Tetradecanoyl-[acp] + Malonyl-[acyl-carrier protein] <=> 3-Oxohexadecanoyl-[acp] + CO2 + Acyl-carrier protein (R04968, EC 2.3.1.179, 2.3.1.41). Catalysed by 3-oxoacyl-[acyl-carrier-protein] synthase I: BCAN_A2214; 3-oxoacyl-[acyl-carrier-protein] synthase II: BCAN_A0466, tcmK, BCAN_A0867.
26. 3-Oxohexadecanoyl-[acp] <=> (3R)-3-Hydroxypalmitoyl-[acyl-carrier protein]. (3R)-3-Hydroxypalmitoyl-[acyl-carrier protein] + NADP+ <=> 3-Oxohexadecanoyl-[acp] + NADPH + H+ (R04543, EC 1.1.1.100). Catalysed by 3-oxoacyl-[acyl-carrier protein] reductase: fabG, BCAN_B0789, polS.
27. (3R)-3-Hydroxypalmitoyl-[acyl-carrier protein] <=> trans-Hexadec-2-enoyl-[acp]. (3R)-3-Hydroxypalmitoyl-[acyl-carrier protein] <=> trans-Hexadec-2-enoyl-[acp] + H2O (R04544, EC 4.2.1.59). Catalysed by 3-hydroxyacyl-[acyl-carrier protein] dehydratase / trans-2-decenoyl-[acyl-carrier protein] isomerase: fabA; 3-hydroxyacyl-[acyl-carrier-protein] dehydratase: fabZ.
28. trans-Hexadec-2-enoyl-[acp] <=> Hexadecanoyl-[acp]. Hexadecanoyl-[acp] + NAD+ <=> trans-Hexadec-2-enoyl-[acp] + NADH + H+ (R04969, EC 1.3.1.9). Catalysed by enoyl-[acyl-carrier protein] reductase I: fabI. Alternatively: Hexadecanoyl-[acp] + NADP+ <=> trans-Hexadec-2-enoyl-[acp] + NADPH + H+ (R04970, EC 1.3.1.10). Catalysed by enoyl-[acyl-carrier protein] reductase I: fabI.

[Reaction sequence 2]
1. Acetyl-CoA + Oxaloacetate <=> Citrate. Citrate + CoA <=> Acetyl-CoA + H2O + Oxaloacetate (R00351, EC 2.3.3.1). Catalysed by citrate synthase: gltA (BCAN_A1167).
2. Citrate <=> Isocitrate. Citrate <=> cis-Aconitate + H2O (R01325, EC 4.2.1.3). Catalysed by aconitate hydratase A / 2-methylisocitrate dehydratase: acnA (BCAN_A0095). Then: Isocitrate <=> cis-Aconitate + H2O (R01900, EC 4.2.1.3). Catalysed by aconitate hydratase A / 2-methylisocitrate dehydratase: acnA. Alternatively: Citrate <=> Isocitrate (R01324, EC 4.2.1.3). Catalysed by aconitate hydratase A / 2-methylisocitrate dehydratase: acnA.
3. Isocitrate <=> 2-Oxoglutarate. Isocitrate + NADP+ <=> Oxalosuccinate + NADPH + H+ (R01899, EC 1.1.1.42). Catalysed by isocitrate dehydrogenase: BCAN_A1221. Then: Oxalosuccinate <=> 2-Oxoglutarate + CO2 (R00268, EC 1.1.1.42). Catalysed by isocitrate dehydrogenase: BCAN_A1221. Alternatively: Isocitrate + NADP+ <=> 2-Oxoglutarate + CO2 + NADPH + H+ (R00267, EC 1.1.1.42). Catalysed by isocitrate dehydrogenase: BCAN_A1221.
4. 2-Oxoglutarate + Enzyme N6-(lipoyl)lysine => [Dihydrolipoyllysine-residue succinyltransferase] S-succinyldihydrolipoyllysine. 2-Oxoglutarate + Thiamin diphosphate <=> 3-Carboxy-1-hydroxypropyl-ThPP + CO2 (R00621, EC 1.2.4.2). Catalysed by 2-oxoglutarate dehydrogenase E1 component: sucA (BCAN_A1967). Then: 3-Carboxy-1-hydroxypropyl-ThPP + Enzyme N6-(lipoyl)lysine <=> [Dihydrolipoyllysine-residue succinyltransferase] S-succinyldihydrolipoyllysine + Thiamin diphosphate (R03316, EC 1.2.4.2). Catalysed by 2-oxoglutarate dehydrogenase E1 component: sucA. Alternatively: 2-Oxoglutarate + Enzyme N6-(lipoyl)lysine <=> [Dihydrolipoyllysine-residue succinyltransferase] S-succinyldihydrolipoyllysine + CO2 (R01700, EC 1.2.4.2). Catalysed by 2-oxoglutarate dehydrogenase E1 component: sucA.
5. [Dihydrolipoyllysine-residue succinyltransferase] S-succinyldihydrolipoyllysine => Succinyl-CoA + Enzyme N6-(dihydrolipoyl)lysine. Succinyl-CoA + Enzyme N6-(dihydrolipoyl)lysine <=> CoA + [Dihydrolipoyllysine-residue succinyltransferase] S-succinyldihydrolipoyllysine (R02570, EC 2.3.1.61). Catalysed by 2-oxoglutarate dehydrogenase E2 component (dihydrolipoamide succinyltransferase): sucB (BCAN_A1966).
6. Enzyme N6-(dihydrolipoyl)lysine <=> Enzyme N6-(lipoyl)lysine. Enzyme N6-(dihydrolipoyl)lysine + NAD+ <=> Enzyme N6-(lipoyl)lysine + NADH + H+ (R07618, EC 1.8.1.4). Catalysed by dihydrolipoyl dehydrogenase: lpdA (BCAN_A1145), lpdA (BCAN_A1962), lpdA (BCAN_B0525).
7. Succinyl-CoA <=> Succinate. ATP + Succinate + CoA <=> ADP + Orthophosphate + Succinyl-CoA (R00405, EC 6.2.1.5). Catalysed by succinyl-CoA synthetase alpha subunit: BCAN_A1969; succinyl-CoA synthetase beta subunit: BCAN_A1970. Alternatively: Succinyl-CoA + Acetate <=> Acetyl-CoA + Succinate (R10343, EC 2.8.3.18). Catalysed by succinyl-CoA:acetate CoA-transferase: BCAN_A1073.
8. Succinate <=> Fumarate. Quinone + Succinate <=> Hydroquinone + Fumarate (R02164, EC 1.3.5.1). Catalysed by succinate dehydrogenase flavoprotein subunit: sdhA (BCAN_A1945); succinate dehydrogenase iron-sulfur subunit: BCAN_A1944; succinate dehydrogenase cytochrome b subunit: sdhC (BCAN_A1947); succinate dehydrogenase membrane anchor subunit: sdhD (BCAN_A1946).
9. Fumarate <=> (S)-Malate. (S)-Malate <=> Fumarate + H2O (R01082, EC 4.2.1.2). Catalysed by fumarate hydratase, class I: BCAN_A0973; fumarate hydratase, class II: fumC (BCAN_B0192).
10. (S)-Malate <=> Oxaloacetate. (S)-Malate + NAD+ <=> Oxaloacetate + NADH + H+ (R00342, EC 1.1.1.37). Catalysed by malate dehydrogenase: mdh (BCAN_A1971).

[Reaction sequence 3 (genes listed for only part of it)]
1. GTP <=> Formamidopyrimidine nucleoside triphosphate. GTP + H2O <=> Formamidopyrimidine nucleoside triphosphate (R00428, EC 3.5.4.16). Catalysed by GTP cyclohydrolase IA: folE (BCAN_A1090).
2. Formamidopyrimidine nucleoside triphosphate <=> 2,5-Diaminopyrimidine nucleoside triphosphate. Formamidopyrimidine nucleoside triphosphate + H2O <=> 2,5-Diaminopyrimidine nucleoside triphosphate + Formate (R05046, EC 3.5.4.16). Catalysed by GTP cyclohydrolase IA: folE.
3. 2,5-Diaminopyrimidine nucleoside triphosphate <=> 2,5-Diamino-6-(5'-triphosphoryl-3',4'-trihydroxy-2'-oxopentyl)-amino-4-oxopyrimidine (R05048, EC 3.5.4.16). Catalysed by GTP cyclohydrolase IA: folE.
4. 2,5-Diamino-6-(5'-triphosphoryl-3',4'-trihydroxy-2'-oxopentyl)-amino-4-oxopyrimidine <=> 7,8-Dihydroneopterin 3'-triphosphate. 7,8-Dihydroneopterin 3'-triphosphate + H2O <=> 2,5-Diamino-6-(5'-triphosphoryl-3',4'-trihydroxy-2'-oxopentyl)-amino-4-oxopyrimidine (R04639, EC 3.5.4.16). Catalysed by GTP cyclohydrolase IA: folE.
5. 7,8-Dihydroneopterin 3'-triphosphate <=> Dihydroneopterin phosphate. Reaction R04638. No gene is listed for this step.
6. Dihydroneopterin phosphate <=> 7,8-Dihydroneopterin. Reaction R04621. No gene is listed for this step.
- Alternative to steps 5-6: 7,8-Dihydroneopterin 3'-triphosphate <=> 7,8-Dihydroneopterin. 7,8-Dihydroneopterin 3'-triphosphate + 3 H2O <=> 7,8-Dihydroneopterin + 3 Orthophosphate (R04620, EC 3.1.3.1). Catalysed by alkaline phosphatase: phoA (BCAN_A1222).
7. 7,8-Dihydroneopterin <=> 6-(Hydroxymethyl)-7,8-dihydropterin. 7,8-Dihydroneopterin <=> Glycolaldehyde + 6-(Hydroxymethyl)-7,8-dihydropterin (R03504, EC 4.1.2.25). Catalysed by 7,8-dihydroneopterin aldolase/epimerase/oxygenase: folB (BCAN_A1044).
8. 6-(Hydroxymethyl)-7,8-dihydropterin <=> 6-Hydroxymethyl-7,8-dihydropterin diphosphate. ATP + 6-(Hydroxymethyl)-7,8-dihydropterin <=> AMP + 6-Hydroxymethyl-7,8-dihydropterin diphosphate (R03503, EC 2.7.6.3). Catalysed by 2-amino-4-hydroxy-6-hydroxymethyldihydropteridine diphosphokinase: folK (BCAN_A1045).
9. From the product of step 7: 6-(Hydroxymethyl)-7,8-dihydropterin <=> Dihydropteroate. 6-(Hydroxymethyl)-7,8-dihydropterin + 4-Aminobenzoate <=> Dihydropteroate + H2O (R03066, EC 2.5.1.15). Catalysed by dihydropteroate synthase: folP (BCAN_A1043).
10. From the product of step 8: 6-Hydroxymethyl-7,8-dihydropterin diphosphate <=> Dihydropteroate. 6-Hydroxymethyl-7,8-dihydropterin diphosphate + 4-Aminobenzoate <=> Diphosphate + Dihydropteroate (R03067, EC 2.5.1.15). Catalysed by dihydropteroate synthase: folP.
11. Dihydropteroate <=> Dihydrofolate. ATP + Dihydropteroate + L-Glutamate <=> ADP + Orthophosphate + Dihydrofolate (R02237, EC 6.3.2.12, 6.3.2.17). Catalysed by dihydrofolate synthase / folylpolyglutamate synthase: folC (BCAN_A2150).
12. Dihydrofolate <=> Tetrahydrofolate. Tetrahydrofolate + NAD+ <=> Dihydrofolate + NADH + H+ (R00936, EC 1.5.1.3). Catalysed by dihydrofolate reductase: BCAN_A1430. Alternatively: Tetrahydrofolate + NADP+ <=> Dihydrofolate + NADPH + H+ (R00939, EC 1.5.1.3). Catalysed by dihydrofolate reductase: BCAN_A1430.

[Reaction sequence 4]
1. beta-D-Glucose 6-phosphate <=> D-Glucono-1,5-lactone 6-phosphate. beta-D-Glucose 6-phosphate + NADP+ <=> D-Glucono-1,5-lactone 6-phosphate + NADPH + H+ (R02736, EC 1.1.1.363, 1.1.1.49). Catalysed by glucose-6-phosphate 1-dehydrogenase: zwf (BCAN_B0790). Alternatively: beta-D-Glucose 6-phosphate + NAD+ <=> D-Glucono-1,5-lactone 6-phosphate + NADH + H+ (R10907, EC 1.1.1.363). Catalysed by glucose-6-phosphate 1-dehydrogenase: zwf.
2. D-Glucono-1,5-lactone 6-phosphate <=> 6-Phospho-D-gluconate. D-Glucono-1,5-lactone 6-phosphate + H2O <=> 6-Phospho-D-gluconate (R02035, EC 3.1.1.31). Catalysed by 6-phosphogluconolactonase: pgl (BCAN_B0791).
3. 6-Phospho-D-gluconate <=> D-Ribulose 5-phosphate. 6-Phospho-D-gluconate + NADP+ <=> D-Ribulose 5-phosphate + CO2 + NADPH + H+ (R01528, EC 1.1.1.44). Catalysed by 6-phosphogluconate dehydrogenase: gnd (BCAN_B0115). Alternatively: 6-Phospho-D-gluconate + NAD+ <=> D-Ribulose 5-phosphate + CO2 + NADH + H+ (R10221, EC 1.1.1.343). Catalysed by 6-phosphogluconate dehydrogenase: gnd.
4. D-Ribulose 5-phosphate <=> D-Xylulose 5-phosphate (R01529, EC 5.1.3.1). Catalysed by ribulose-phosphate 3-epimerase: rpe (BCAN_A0863).
5. From the product of step 3: D-Ribulose 5-phosphate <=> D-Ribose 5-phosphate. D-Ribose 5-phosphate <=> D-Ribulose 5-phosphate (R01056, EC 5.3.1.6). Catalysed by ribose 5-phosphate isomerase A: rpiA (BCAN_A1025).
6. D-Ribose 5-phosphate + D-Xylulose 5-phosphate <=> Sedoheptulose 7-phosphate + D-Glyceraldehyde 3-phosphate. Sedoheptulose 7-phosphate + D-Glyceraldehyde 3-phosphate <=> D-Ribose 5-phosphate + D-Xylulose 5-phosphate (R01641, EC 2.2.1.1). Catalysed by transketolase: tkt (BCAN_A1765).
7. Sedoheptulose 7-phosphate + D-Glyceraldehyde 3-phosphate <=> D-Erythrose 4-phosphate + D-Fructose 6-phosphate (R08575, EC 2.2.1.2). Catalysed by transaldolase: talC (BCAN_A1843).
8. D-Erythrose 4-phosphate + D-Xylulose 5-phosphate <=> D-Fructose 6-phosphate + D-Glyceraldehyde 3-phosphate. D-Fructose 6-phosphate + D-Glyceraldehyde 3-phosphate <=> D-Erythrose 4-phosphate + D-Xylulose 5-phosphate (R01067, EC 2.2.1.1). Catalysed by transketolase: tkt.
9. D-Fructose 6-phosphate <=> alpha-D-Glucose 6-phosphate. alpha-D-Glucose 6-phosphate <=> D-Fructose 6-phosphate (R13199, EC 5.3.1.9). Catalysed by glucose-6-phosphate isomerase: pgi (BCAN_A0290).
10. alpha-D-Glucose 6-phosphate <=> beta-D-Glucose 6-phosphate (R02739, EC 5.3.1.9). Catalysed by glucose-6-phosphate isomerase: pgi.

[Reaction sequence 5]
1. Pyruvate <=> (S)-2-Acetolactate. (S)-2-Acetolactate + CO2 <=> 2 Pyruvate (R00226, EC 2.2.1.6). Catalysed by acetolactate synthase I/II/III large subunit: ilvB (BCAN_A1421), BCAN_B0965; acetolactate synthase I/III small subunit: ilvN (BCAN_A1420).
2. (S)-2-Acetolactate <=> 3-Hydroxy-3-methyl-2-oxobutanoic acid (R05071, EC 1.1.1.86). Catalysed by ketol-acid reductoisomerase: ilvC (BCAN_A1411).
3. 3-Hydroxy-3-methyl-2-oxobutanoic acid => (R)-2,3-Dihydroxy-3-methylbutanoate. (R)-2,3-Dihydroxy-3-methylbutanoate + NADP+ <=> 3-Hydroxy-3-methyl-2-oxobutanoic acid + NADPH + H+ (R04440, EC 1.1.1.86). Catalysed by ketol-acid reductoisomerase: ilvC.
- Alternative to steps 2-3: (S)-2-Acetolactate => (R)-2,3-Dihydroxy-3-methylbutanoate. (R)-2,3-Dihydroxy-3-methylbutanoate + NADP+ <=> (S)-2-Acetolactate + NADPH + H+ (R04439, EC 1.1.1.86). Catalysed by ketol-acid reductoisomerase: ilvC.
4. (R)-2,3-Dihydroxy-3-methylbutanoate <=> 3-Methyl-2-oxobutanoic acid. (R)-2,3-Dihydroxy-3-methylbutanoate <=> 3-Methyl-2-oxobutanoic acid + H2O (R04441, EC 4.2.1.9). Catalysed by dihydroxy-acid dehydratase: ilvD (BCAN_A0102).
5. 3-Methyl-2-oxobutanoic acid <=> L-Valine. L-Valine + 2-Oxoglutarate <=> 3-Methyl-2-oxobutanoic acid + L-Glutamate (R01214, EC 2.6.1.42). Catalysed by branched-chain amino acid aminotransferase: ilvE (BCAN_B0667).
6. New starting compound: 2-Oxobutanoate <=> (S)-2-Aceto-2-hydroxybutanoate. Pyruvate + 2-Oxobutanoate <=> (S)-2-Aceto-2-hydroxybutanoate + CO2 (R08648, EC 2.2.1.6). Catalysed by acetolactate synthase I/II/III large subunit: ilvB, BCAN_B0965; acetolactate synthase I/III small subunit: ilvN.
7. (S)-2-Aceto-2-hydroxybutanoate <=> (R)-3-Hydroxy-3-methyl-2-oxopentanoate (R05069, EC 1.1.1.86). Catalysed by ketol-acid reductoisomerase: ilvC.
8. (R)-3-Hydroxy-3-methyl-2-oxopentanoate => (R)-2,3-Dihydroxy-3-methylpentanoate. (R)-2,3-Dihydroxy-3-methylpentanoate + NADP+ <=> (R)-3-Hydroxy-3-methyl-2-oxopentanoate + NADPH + H+ (R05068, EC 1.1.1.86). Catalysed by ketol-acid reductoisomerase: ilvC.
9. (R)-2,3-Dihydroxy-3-methylpentanoate <=> (S)-3-Methyl-2-oxopentanoic acid. (R)-2,3-Dihydroxy-3-methylpentanoate <=> (S)-3-Methyl-2-oxopentanoic acid + H2O (R05070, EC 4.2.1.9). Catalysed by dihydroxy-acid dehydratase: ilvD.
10. (S)-3-Methyl-2-oxopentanoic acid <=> L-Isoleucine. L-Isoleucine + 2-Oxoglutarate <=> (S)-3-Methyl-2-oxopentanoic acid + L-Glutamate (R02199, EC 2.6.1.42). Catalysed by branched-chain amino acid aminotransferase: ilvE.

[Reaction sequence 6]
1. 5-Phospho-alpha-D-ribose 1-diphosphate + L-Glutamine <=> 5-Phosphoribosylamine. 5-Phosphoribosylamine + Diphosphate + L-Glutamate <=> L-Glutamine + 5-Phospho-alpha-D-ribose 1-diphosphate + H2O (R01072, EC 2.4.2.14). Catalysed by amidophosphoribosyltransferase: purF (BCAN_A0450).
2. 5-Phosphoribosylamine <=> 5'-Phosphoribosylglycinamide. ATP + 5-Phosphoribosylamine + Glycine <=> ADP + Orthophosphate + 5'-Phosphoribosylglycinamide (R04144, EC 6.3.4.13). Catalysed by phosphoribosylamine---glycine ligase: purD (BCAN_A0419).
3. 5'-Phosphoribosylglycinamide <=> 5'-Phosphoribosyl-N-formylglycinamide. 10-Formyltetrahydrofolate + 5'-Phosphoribosylglycinamide <=> Tetrahydrofolate + 5'-Phosphoribosyl-N-formylglycinamide (R04325, EC 2.1.2.2). Catalysed by phosphoribosylglycinamide formyltransferase 1: purN (BCAN_A0722).
4. 5'-Phosphoribosyl-N-formylglycinamide <=> 2-(Formamido)-N1-(5'-phosphoribosyl)acetamidine. ATP + 5'-Phosphoribosyl-N-formylglycinamide + L-Glutamine + H2O <=> ADP + Orthophosphate + 2-(Formamido)-N1-(5'-phosphoribosyl)acetamidine + L-Glutamate (R04463, EC 6.3.5.3). Catalysed by phosphoribosylformylglycinamidine synthase subunit PurS: purS (BCAN_A0856); phosphoribosylformylglycinamidine synthase subunit PurQ / glutaminase: purQ (BCAN_A0855); phosphoribosylformylglycinamidine synthase subunit PurL: purL (BCAN_A0852).
5. 2-(Formamido)-N1-(5'-phosphoribosyl)acetamidine <=> Aminoimidazole ribotide. ATP + 2-(Formamido)-N1-(5'-phosphoribosyl)acetamidine <=> ADP + Orthophosphate + Aminoimidazole ribotide (R04208, EC 6.3.3.1). Catalysed by phosphoribosylformylglycinamidine cyclo-ligase: purM (BCAN_A0723).
6. Aminoimidazole ribotide <=> 5-Carboxyamino-1-(5-phospho-D-ribosyl)imidazole. ATP + Aminoimidazole ribotide + HCO3- <=> ADP + Orthophosphate + 5-Carboxyamino-1-(5-phospho-D-ribosyl)imidazole (R07404, EC 6.3.4.18). Catalysed by 5-(carboxyamino)imidazole ribonucleotide synthase: purK (BCAN_A1783).
7. 5-Carboxyamino-1-(5-phospho-D-ribosyl)imidazole <=> 1-(5-Phospho-D-ribosyl)-5-amino-4-imidazolecarboxylate (R07405, EC 5.4.99.18). Catalysed by 5-(carboxyamino)imidazole ribonucleotide mutase: purE (BCAN_A1782).
8. 1-(5-Phospho-D-ribosyl)-5-amino-4-imidazolecarboxylate <=> 1-(5'-Phosphoribosyl)-5-amino-4-(N-succinocarboxamide)-imidazole. ATP + 1-(5-Phospho-D-ribosyl)-5-amino-4-imidazolecarboxylate + L-Aspartate <=> ADP + Orthophosphate + 1-(5'-Phosphoribosyl)-5-amino-4-(N-succinocarboxamide)-imidazole (R04591, EC 6.3.2.6). Catalysed by phosphoribosylaminoimidazole-succinocarboxamide synthase: purC (BCAN_A0857).
9. 1-(5'-Phosphoribosyl)-5-amino-4-(N-succinocarboxamide)-imidazole <=> 1-(5'-Phosphoribosyl)-5-amino-4-imidazolecarboxamide. 1-(5'-Phosphoribosyl)-5-amino-4-(N-succinocarboxamide)-imidazole <=> Fumarate + 1-(5'-Phosphoribosyl)-5-amino-4-imidazolecarboxamide (R04559, EC 4.3.2.2). Catalysed by adenylosuccinate lyase: purB (BCAN_A0862).
10. 1-(5'-Phosphoribosyl)-5-amino-4-imidazolecarboxamide <=> 1-(5'-Phosphoribosyl)-5-formamido-4-imidazolecarboxamide. 10-Formyltetrahydrofolate + 1-(5'-Phosphoribosyl)-5-amino-4-imidazolecarboxamide <=> Tetrahydrofolate + 1-(5'-Phosphoribosyl)-5-formamido-4-imidazolecarboxamide (R04560, EC 2.1.2.3). Catalysed by phosphoribosylaminoimidazolecarboxamide formyltransferase / IMP cyclohydrolase: purH (BCAN_A1854).
11. 1-(5'-Phosphoribosyl)-5-formamido-4-imidazolecarboxamide <=> IMP. IMP + H2O <=> 1-(5'-Phosphoribosyl)-5-formamido-4-imidazolecarboxamide (R01127, EC 3.5.4.10). Catalysed by phosphoribosylaminoimidazolecarboxamide formyltransferase / IMP cyclohydrolase: purH.

[Reaction sequence 7]
1. 5-Phospho-alpha-D-ribose 1-diphosphate <=> 1-(5-Phospho-D-ribosyl)-ATP. 1-(5-Phospho-D-ribosyl)-ATP + Diphosphate <=> ATP + 5-Phospho-alpha-D-ribose 1-diphosphate (R01071, EC 2.4.2.17). Catalysed by ATP phosphoribosyltransferase: hisG (BCAN_B0189); ATP phosphoribosyltransferase regulatory subunit: hisS (BCAN_B0188).
2. 1-(5-Phospho-D-ribosyl)-ATP <=> Phosphoribosyl-AMP. 1-(5-Phospho-D-ribosyl)-ATP + H2O <=> Phosphoribosyl-AMP + Diphosphate (R04035, EC 3.6.1.31). Catalysed by phosphoribosyl-ATP pyrophosphohydrolase: hisE (BCAN_A2132).
3. Phosphoribosyl-AMP <=> 5-(5-Phospho-D-ribosylaminoformimino)-1-(5-phosphoribosyl)-imidazole-4-carboxamide. Phosphoribosyl-AMP + H2O <=> 5-(5-Phospho-D-ribosylaminoformimino)-1-(5-phosphoribosyl)-imidazole-4-carboxamide (R04037, EC 3.5.4.19). Catalysed by phosphoribosyl-AMP cyclohydrolase: hisI (BCAN_A1091).
4. 5-(5-Phospho-D-ribosylaminoformimino)-1-(5-phosphoribosyl)-imidazole-4-carboxamide <=> N-(5'-Phospho-D-1'-ribulosylformimino)-5-amino-1-(5''-phospho-D-ribosyl)-4-imidazolecarboxamide (R04640, EC 5.3.1.16). Catalysed by phosphoribosylformimino-5-aminoimidazole carboxamide ribotide isomerase: hisA (BCAN_A2130).
5. N-(5'-Phospho-D-1'-ribulosylformimino)-5-amino-1-(5''-phospho-D-ribosyl)-4-imidazolecarboxamide <=> D-erythro-1-(Imidazol-4-yl)glycerol 3-phosphate. N-(5'-Phospho-D-1'-ribulosylformimino)-5-amino-1-(5''-phospho-D-ribosyl)-4-imidazolecarboxamide + L-Glutamine <=> D-erythro-1-(Imidazol-4-yl)glycerol 3-phosphate + 1-(5'-Phosphoribosyl)-5-amino-4-imidazolecarboxamide + L-Glutamate (R04558, EC 4.3.2.10). Catalysed by imidazole glycerol-phosphate synthase subunit HisF: hisF (BCAN_A2131); imidazole glycerol-phosphate synthase subunit HisH: hisH (BCAN_A2129).
6. D-erythro-1-(Imidazol-4-yl)glycerol 3-phosphate <=> 3-(Imidazol-4-yl)-2-oxopropyl phosphate. D-erythro-1-(Imidazol-4-yl)glycerol 3-phosphate <=> 3-(Imidazol-4-yl)-2-oxopropyl phosphate + H2O (R03457, EC 4.2.1.19). Catalysed by imidazoleglycerol-phosphate dehydratase: hisB (BCAN_A2127).
7. 3-(Imidazol-4-yl)-2-oxopropyl phosphate <=> L-Histidinol phosphate. L-Histidinol phosphate + 2-Oxoglutarate <=> 3-(Imidazol-4-yl)-2-oxopropyl phosphate + L-Glutamate (R03243, EC 2.6.1.9). Catalysed by histidinol-phosphate aminotransferase: hisC (BCAN_A0649), hisC (BCAN_A2032).
8. L-Histidinol phosphate <=> L-Histidinol. L-Histidinol phosphate + H2O <=> L-Histidinol + Orthophosphate (R03013, EC 3.1.3.15). Catalysed by histidinol-phosphatase: BCAN_B0048.
9. L-Histidinol <=> L-Histidinal. L-Histidinol + NAD+ <=> L-Histidinal + NADH + H+ (R03012, EC 1.1.1.23). Catalysed by histidinol dehydrogenase: hisD (BCAN_A0256).
10. L-Histidinal <=> L-Histidine. L-Histidinal + H2O + NAD+ <=> L-Histidine + NADH + H+ (R01163, EC 1.1.1.23). Catalysed by histidinol dehydrogenase: hisD.

[Reaction sequence 8]
1. L-Aspartate <=> 4-Phospho-L-aspartate. ATP + L-Aspartate <=> ADP + 4-Phospho-L-aspartate (R00480, EC 2.7.2.4). Catalysed by aspartate kinase: BCAN_A1915.
2. 4-Phospho-L-aspartate <=> L-Aspartate 4-semialdehyde. L-Aspartate 4-semialdehyde + Orthophosphate + NADP+ <=> 4-Phospho-L-aspartate + NADPH + H+ (R02291, EC 1.2.1.11). Catalysed by aspartate-semialdehyde dehydrogenase: asd (BCAN_B0905).
3. L-Aspartate 4-semialdehyde <=> (2S,4S)-4-Hydroxy-2,3,4,5-tetrahydrodipicolinate. L-Aspartate 4-semialdehyde + Pyruvate <=> (2S,4S)-4-Hydroxy-2,3,4,5-tetrahydrodipicolinate + H2O (R10147, EC 4.3.3.7). Catalysed by 4-hydroxy-tetrahydrodipicolinate synthase: dapA (BCAN_A0659), dapA (BCAN_B0409).
4. (2S,4S)-4-Hydroxy-2,3,4,5-tetrahydrodipicolinate <=> 2,3,4,5-Tetrahydrodipicolinate. 2,3,4,5-Tetrahydrodipicolinate + NAD+ + H2O <=> (2S,4S)-4-Hydroxy-2,3,4,5-tetrahydrodipicolinate + NADH + H+ (R04198, EC 1.17.1.8). Catalysed by 4-hydroxy-tetrahydrodipicolinate reductase: dapB (BCAN_B1072). Alternatively: 2,3,4,5-Tetrahydrodipicolinate + NADP+ + H2O <=> (2S,4S)-4-Hydroxy-2,3,4,5-tetrahydrodipicolinate + NADPH + H+ (R04199, EC 1.17.1.8). Catalysed by 4-hydroxy-tetrahydrodipicolinate reductase: dapB.
5. 2,3,4,5-Tetrahydrodipicolinate <=> N-Succinyl-2-L-amino-6-oxoheptanedioate. Succinyl-CoA + 2,3,4,5-Tetrahydrodipicolinate + H2O <=> CoA + N-Succinyl-2-L-amino-6-oxoheptanedioate (R04365, EC 2.3.1.117). Catalysed by 2,3,4,5-tetrahydropyridine-2,6-dicarboxylate N-succinyltransferase: dapD (BCAN_B1049).
6. N-Succinyl-2-L-amino-6-oxoheptanedioate <=> N-Succinyl-LL-2,6-diaminoheptanedioate. N-Succinyl-LL-2,6-diaminoheptanedioate + 2-Oxoglutarate <=> N-Succinyl-2-L-amino-6-oxoheptanedioate + L-Glutamate (R04475, EC 2.6.1.17). Catalysed by acetylornithine/N-succinyldiaminopimelate aminotransferase: argD (BCAN_A0307).
7. N-Succinyl-LL-2,6-diaminoheptanedioate <=> LL-2,6-Diaminoheptanedioate. N-Succinyl-LL-2,6-diaminoheptanedioate + H2O <=> Succinate + LL-2,6-Diaminoheptanedioate (R02734, EC 3.5.1.18). Catalysed by succinyl-diaminopimelate desuccinylase: dapE (BCAN_B1051).
8. LL-2,6-Diaminoheptanedioate <=> meso-2,6-Diaminoheptanedioate (R02735, EC 5.1.1.7). Catalysed by diaminopimelate epimerase: dapF (BCAN_A1976).
9. meso-2,6-Diaminoheptanedioate <=> L-Lysine. meso-2,6-Diaminoheptanedioate <=> L-Lysine + CO2 (R00451, EC 4.1.1.20). Catalysed by diaminopimelate decarboxylase: lysA (BCAN_A2028).

[Reaction sequence 9]
1. ADP <=> dADP. dADP + Thioredoxin disulfide + H2O <=> Thioredoxin + ADP (R02017, EC 1.17.4.1). Catalysed by ribonucleoside-diphosphate reductase alpha chain: BCAN_A1056, BCAN_B0317; ribonucleoside-diphosphate reductase beta chain: BCAN_B0318.
2. dADP <=> dATP. ATP + dADP <=> ADP + dATP (R01137, EC 2.7.4.6). Catalysed by nucleoside-diphosphate kinase: ndk (BCAN_A0706).
3. New starting compound: GDP <=> dGDP. dGDP + Thioredoxin disulfide + H2O <=> GDP + Thioredoxin (R02019, EC 1.17.4.1). Catalysed by ribonucleoside-diphosphate reductase alpha chain: BCAN_A1056, BCAN_B0317; ribonucleoside-diphosphate reductase beta chain: BCAN_B0318.
4. dGDP <=> dGTP. ATP + dGDP <=> ADP + dGTP (R01857, EC 2.7.4.6). Catalysed by nucleoside-diphosphate kinase: ndk.
5. New starting compound: CDP <=> dCDP. dCDP + Thioredoxin disulfide + H2O <=> Thioredoxin + CDP (R02024, EC 1.17.4.1). Catalysed by ribonucleoside-diphosphate reductase alpha chain: BCAN_A1056, BCAN_B0317; ribonucleoside-diphosphate reductase beta chain: BCAN_B0318.
6. dCDP <=> dCTP. ATP + dCDP <=> ADP + dCTP (R02326, EC 2.7.4.6). Catalysed by nucleoside-diphosphate kinase: ndk.

This pathway is Metabolic pathways - Brucella canis ATCC 23365.
KEGG pathway bcs01100
Class: Pathway map
